Inositol phosphate metabolism in Tolumonas auensis (strain DSM 9187 / TA4)
Subsystem of Path2Models BMID000000141974, a genome-scale metabolic model of Tolumonas auensis (strain DSM 9187 / TA4). It holds 5 reactions and 6 genes.
The model assigns no subsystems; reactions are grouped by the KEGG pathway of their KEGG reaction, so a group may be only a fragment of its pathway. Arrows are two-way because the pipeline did not curate directions.

- glycerone phosphate <=> D-glyceraldehyde 3-phosphate in the intracellular. D-glyceraldehyde-3-phosphate aldose-ketose-isomerase (EC 5.3.1.1), encoded by Tola_1458 or Tola_3162 or MetaCyc_GHEF_1509_MONOMER or MetaCyc_GHEF_3283_MONOMER.
- H2O + 1D-myo-inositol 4-phosphate(2-) <=> myo-inositol + phosphate in the intracellular. 1D-myo-Inositol 4-phosphate phosphohydrolase (EC 3.1.3.25), encoded by Tola_2076.
- H2O + 1D-myo-inositol 3-phosphate(2-) <=> myo-inositol + phosphate in the intracellular. 1D-myo-Inositol 3-phosphate phosphohydrolase (EC 3.1.3.25), encoded by Tola_2076 or MetaCyc_GHEF_2140_MONOMER.
- H2O + 1D-myo-inositol 1-phosphate(2-) <=> myo-inositol + phosphate in the intracellular. 1D-myo-Inositol 1-phosphate phosphohydrolase (EC 3.1.3.25), encoded by Tola_2076 or MetaCyc_GHEF_2140_MONOMER.
- beta-D-glucose 6-phosphate(2-) <=> 1D-myo-inositol 3-phosphate(2-) in the intracellular. 1D-myo-inositol-3-phosphate lyase (isomerizing) (EC 5.5.1.4), no gene assigned.